AGORA 1.03 Peptoniphilus timonensis JC401: Cell wall biosynthesis
Organism: Peptoniphilus timonensis JC401
54 reactions and 19 genes.

1. R07384
   CMP + 2 proton + Plasmenylethanolamine ⇌ 1-Alkenyl-2-acylglycerol + CDP-ethanolamine(1-)  (cytosol)
   Genes: g.24182.CDS.399

2. CDP-glycerol polyglycerophosphate glycerophosphotransferase
   N-Acetyl-beta-D-mannosaminyl-1,4-N-acetyl-D- glucosaminyldiphosphoundecaprenol + 45 CDPglycerol ⇌ 45 CMP + 45 proton + Prenol-45n teichoic acid  (cytosol)
   Genes: unknown gene

3. D-alanine-polyphosphoribitol ligase
   45 D-alanine + 45 ATP + Prenol-45n teichoic acid → 45 AMP + 45 Water + 45 Diphosphate + Prenol-45n teichoic acid-alanine substituted  (cytosol)
   Genes: unknown gene

4. Teichoic acid D-alanine substituted export
   Peptidoglycan polymer (n-1 subunits) + Prenol-45n teichoic acid-alanine substituted ⇌ glycerol teichoic acid (n=45), linked, D-ala substituted + Undecaprenyl phosphate  (cytosol)
   Genes: unknown gene

5. UDP-N-acetylglucosamine:undecaprenylphosphate N-acetylglucosamine -1-phosphate transferase
   UDP-N-acetyl-alpha-D-glucosamine(2-) + Undecaprenyl phosphate → UMP + Undecaprenyl diphospho N-acetyl-glucosamine  (cytosol)
   Genes: g.24182.CDS.881

6. Minor teichoic acid synthesis (n=30)
   Water + 30 UDP-N-acetyl-D-galactosamine(2-) + 30 UDPglucose ⇌ minor teichoic acid (acetylgalactosamine glucose phosphate, n=30) + 30 UDP + 30 UMP  (cytosol)
   Genes: unknown gene

7. phospho-N-acetylmuramoyl-pentapeptide-transferase (gamma-glutamate), EC 2.7.8.13
   UDP-N-acetylmuramoyl-L-alanyl-gamma-D-glutamyl-L-lysyl-D-alanyl-D-alanine + Undecaprenyl phosphate → Undecaprenyl-diphospho-N-acetylmuramoyl-L-alanyl-gamma-D-glutamyl-L-lysyl-D-alanyl-D-alanine + UMP  (cytosol)
   Genes: g.24182.CDS.399

8. UDP-N-acetylglucosamine-N-acetylmuramyl-(pentapeptide)pyrophosphoryl-undecaprenol N-acetylglucosamine transferase, EC 2.4.1.227
   Undecaprenyl-diphospho-N-acetylmuramoyl-L-alanyl-gamma-D-glutamyl-L-lysyl-D-alanyl-D-alanine + UDP-N-acetyl-alpha-D-glucosamine(2-) → proton + Undecaprenyl-diphospho-N-acetylmuramoyl-(N-acetylglucosamine)-L-alanyl-gamma-D-glutamyl-L-lysyl-D-alanyl-D-alanine + UDP  (cytosol)
   Genes: g.24182.CDS.609

9. phospho-N-acetylmuramoyl-pentapeptide-transferase (meso-2,6-diaminopimelate), EC 2.7.8.13
   Undecaprenyl phosphate + UDP-N-acetylmuramoyl-L-alanyl-D-glutamyl-meso-2,6-diaminopimeloyl-D-alanyl-D-alanine → Undecaprenyl-diphospho-N-acetylmuramoyl-L-alanyl-D-glutamyl-meso-2,6-diaminopimeloyl-D-alanyl-D-alanine + UMP  (cytosol)
   Genes: g.24182.CDS.399

10. UDP-N-acetylglucosamine-N-acetylmuramyl-(pentapeptide)pyrophosphoryl-undecaprenol N-acetylglucosamine transferase, EC 2.4.1.227
   UDP-N-acetyl-alpha-D-glucosamine(2-) + Undecaprenyl-diphospho-N-acetylmuramoyl-L-alanyl-D-glutamyl-meso-2,6-diaminopimeloyl-D-alanyl-D-alanine → proton + Undecaprenyl-diphospho-N-acetylmuramoyl-(N-acetylglucosamine)-L-ala-D-glu-meso-2,6-diaminopimeloyl-D-ala-D-ala + UDP  (cytosol)
   Genes: g.24182.CDS.609

11. Peptidoglycan subunit synthesis
   Peptidoglycan polymer (n-1 subunits) + proton + Undecaprenyl-diphospho-N-acetylmuramoyl-(N-acetylglucosamine)-L-ala-D-glu-meso-2,6-diaminopimeloyl-D-ala-D-ala → Peptidoglycan polymer (n subunits) + carbon dioxide + Undecaprenyl diphosphate  (cytosol)
   Genes: g.24182.CDS.131 or g.24182.CDS.209 or g.24182.CDS.60 or g.24182.CDS.1327

12. undecaprenyl-diphosphatase
   Water + Undecaprenyl diphosphate → proton + hydrogenphosphate + Undecaprenyl phosphate  (cytosol)
   Genes: g.24182.CDS.1790

13. Teichoic acid glucose substituted export
   Peptidoglycan polymer (n-1 subunits) + Prenol-45n teichoic acid-glucose substituted ⇌ glycerol teichoic acid (n=45), linked, glucose substituted + Undecaprenyl phosphate  (cytosol)
   Genes: unknown gene

14. Teichoic acid unsubstituted export
   Peptidoglycan polymer (n-1 subunits) + Prenol-45n teichoic acid ⇌ glycerol teichoic acid (n=45), linked, unsubstituted + Undecaprenyl phosphate  (cytosol)
   Genes: unknown gene

15. Polyglycerol-phosphate alpha-glucosyltransferase
   Prenol-45n teichoic acid + 45 UDPglucose ⇌ 45 proton + Prenol-45n teichoic acid-glucose substituted + 45 UDP  (cytosol)
   Genes: g.24182.CDS.93

16. glucosamine-1-phosphate N-acetyltransferase, EC 2.3.1.157, 2.3.1.4
   Acetyl-CoA + D-Glucosamine 1-phosphate → N-Acetyl-D-glucosamine 1-phosphate + Coenzyme A + proton  (cytosol)
   Genes: g.24182.CDS.470 and g.24182.CDS.470

17. Hexadecanoyl(palmitoyl)-glycerol-3-phosphate O-acyltransferase
   Glycerol 3-phosphate + fa6coa,Iso-C16:0 CoA Isohexadecanoyl-CoA ⇌ 1-hexadecanoyl-sn-glycerol 3-phosphate + Coenzyme A  (cytosol)
   Genes: g.24182.CDS.258 and g.24182.CDS.130

18. isoheptadecanoyl-UDP-glucosyltransferase (monoglucosyl)
   1,2-Diisoheptadecanoyl-sn-glycerol + UDPglucose ⇌ proton + Monoglucosyl-1,2 diisoheptadecanoylglycerol + UDP  (cytosol)
   Genes: unknown gene

19. isoheptadecanoyl-UDP-glucosyltransferase (diglucosyl)
   Monoglucosyl-1,2 diisoheptadecanoylglycerol + UDPglucose ⇌ Diglucosyl-1,2 diisoheptadecanoylglycerol + proton + UDP  (cytosol)
   Genes: unknown gene

20. isoheptadecanoyl-lipoteichoic acid synthesis (n=24), linked, unsubstituted
   24 CDPglycerol + Diglucosyl-1,2 diisoheptadecanoylglycerol ⇌ 24 CMP + 24 proton + Isoheptadecanoyllipoteichoic acid (n=24), linked, unsubstituted  (cytosol)
   Genes: unknown gene

21. Isoheptadecanoyl-lipoteichoic acid synthesis n=24 linked glucose substituted
   Isoheptadecanoyllipoteichoic acid (n=24), linked, unsubstituted + 24 UDPglucose ⇌ 24 proton + Isoheptadecanoyllipoteichoic acid (n=24), linked, glucose substituted + 24 UDP  (cytosol)
   Genes: g.24182.CDS.93

22. Isoheptadecanoyl-lipoteichoic acid synthesis n=24 unlinked D-alanine substituted
   24 D-alanine + 24 ATP + Isoheptadecanoyllipoteichoic acid (n=24), linked, unsubstituted → 24 AMP + 24 Water + Isoheptadecanoyllipoteichoic acid (n=24), linked, D-alanine substituted + 24 Diphosphate  (cytosol)
   Genes: unknown gene

23. isoheptadecanoyl-lipoteichoic acid synthesis (n=24), linked, N-acetylglucosamine substituted
   Isoheptadecanoyllipoteichoic acid (n=24), linked, unsubstituted + 24 UDP-N-acetyl-alpha-D-glucosamine(2-) ⇌ 24 proton + Isoheptadecanoyllipoteichoic acid (n=24), linked, N-acetyl-D-glucosamine + 24 UDP  (cytosol)
   Genes: g.24182.CDS.881

24. phosphoglucosamine mutase, EC 5.4.2.10
   D-Glucosamine 1-phosphate ⇌ D-Glucosamine 6-phosphate  (cytosol)
   Genes: g.24182.CDS.590

25. Stearoyl-glycerol-3-phosphate O-acyltransferase
   Glycerol 3-phosphate + Stearoyl-CoA (n-C18:0CoA) → 1-octadecanoyl-sn-glycerol 3-phosphate + Coenzyme A  (cytosol)
   Genes: g.24182.CDS.130 and g.24182.CDS.258

26. Stearoyl-UDP-glucosyltransferase monoglucosyl
   1,2-Diacyl-sn-glycerol (dioctadecanoyl, n-C18:0) + UDPglucose → proton + Monoglucosyl-1,2 distearoylglycerol + UDP  (cytosol)
   Genes: unknown gene

27. Stearoyl-UDP-glucosyltransferase diglucosyl
   Monoglucosyl-1,2 distearoylglycerol + UDPglucose → Diglucosyl-1,2 distearoylglycerol + proton + UDP  (cytosol)
   Genes: unknown gene

28. stearoyl-lipoteichoic acid synthesis (n=24), linked, unsubstituted
   24 CDPglycerol + Diglucosyl-1,2 distearoylglycerol ⇌ 24 CMP + 24 proton + Stearoyllipoteichoic acid (n=24), linked, unsubstituted  (cytosol)
   Genes: unknown gene

29. Stearoyl-lipoteichoic acsd synthesis n=24 linked glucose substituted
   Stearoyllipoteichoic acid (n=24), linked, unsubstituted + 24 UDPglucose ⇌ 24 proton + Stearoyllipoteichoic acid (n=24), linked, glucose substituted + 24 UDP  (cytosol)
   Genes: g.24182.CDS.93

30. Stearoyl-lipoteichoic acid synthesis n=24 unlinked D-alanine substituted
   24 D-alanine + 24 ATP + Stearoyllipoteichoic acid (n=24), linked, unsubstituted → 24 AMP + 24 Water + 24 Diphosphate + Stearoyllipoteichoic acid (n=24), linked, D-alanine substituted  (cytosol)
   Genes: unknown gene

31. stearoyl-lipoteichoic acid synthesis (n=24), linked, N-acetylglucosamine substituted
   Stearoyllipoteichoic acid (n=24), linked, unsubstituted + 24 UDP-N-acetyl-alpha-D-glucosamine(2-) ⇌ 24 proton + Stearoyllipoteichoic acid (n=24), linked, N-acetyl-D-glucosamine + 24 UDP  (cytosol)
   Genes: g.24182.CDS.881

32. Tetradecanoyl-CoA(myristoyl)-glycerol-3-phosphate O-acyltransferase
   Glycerol 3-phosphate + Tetradecanoyl-CoA (n-C14:0CoA) ⇌ 1-tetradecanoyl-sn-glycerol 3-phosphate + Coenzyme A  (cytosol)
   Genes: g.24182.CDS.130 and g.24182.CDS.258

33. anteisoheptadecanoyl-lipoteichoic acid synthesis (n=24), linked, unsubstituted
   24 CDPglycerol + Diglucosyl-1,2 dianteisoheptadecanoylglycerol ⇌ Anteisoheptadecanoyllipoteichoic acid (n=24), linked, unsubstituted + 24 CMP + 24 proton  (cytosol)
   Genes: unknown gene

34. Anteisoheptadecanoyl-lipoteichoic acid synthesis n=24 linked glucose substituted
   Anteisoheptadecanoyllipoteichoic acid (n=24), linked, unsubstituted + 24 UDPglucose ⇌ Anteisoheptadecanoyllipoteichoic acid (n=24), linked, glucose substituted + 24 proton + 24 UDP  (cytosol)
   Genes: g.24182.CDS.93

35. Anteisoheptadecanoyl-lipoteichoic acid synthesis n=24 unlinked D-alanine substituted
   Anteisoheptadecanoyllipoteichoic acid (n=24), linked, unsubstituted + 24 D-alanine + 24 ATP → Anteisoheptadecanoyllipoteichoic acid (n=24), linked, D-alanine substituted + 24 AMP + 24 Water + 24 Diphosphate  (cytosol)
   Genes: unknown gene

36. anteisoheptadecanoyl-lipoteichoic acid synthesis (n=24), linked, N-acetylglucosamine substituted
   Anteisoheptadecanoyllipoteichoic acid (n=24), linked, unsubstituted + 24 UDP-N-acetyl-alpha-D-glucosamine(2-) ⇌ Anteisoheptadecanoyllipoteichoic acid (n=24), linked, N-acetyl-D-glucosamine + 24 proton + 24 UDP  (cytosol)
   Genes: g.24182.CDS.881

37. Myristoyl-lipoteichoic acid synthesis n=24 linked glucose substituted
   Myristoyllipoteichoic acid (n=24), linked, unsubstituted + 24 UDPglucose ⇌ 24 proton + Myristoyllipoteichoic acid (n=24), linked, glucose substituted + 24 UDP  (cytosol)
   Genes: g.24182.CDS.93

38. Palmitoyl-lipoteichoic acid synthesis n=24 linked glucose substituted
   Palmitoyllipoteichoic acid (n=24), linked, unsubstituted + 24 UDPglucose ⇌ 24 proton + Palmitoyllipoteichoic acid (n=24), linked, glucose substituted + 24 UDP  (cytosol)
   Genes: g.24182.CDS.93

39. Anteisopentadecanoyl-lipoteichoic acid synthesis n=24 linked glucose substituted
   Anteisopentadecanoyllipoteichoic acid (n=24), linked, unsubstituted + 24 UDPglucose ⇌ Anteisopentadecanoyllipoteichoic acid (n=24), linked, glucose substituted + 24 proton + 24 UDP  (cytosol)
   Genes: g.24182.CDS.93

40. Isotetradecanoyl-lipoteichoic acid synthesis n=24 linked glucose substituted
   Isotetradecanoyllipoteichoic acid (n=24), linked, unsubstituted + 24 UDPglucose ⇌ 24 proton + Isotetradecanoyllipoteichoic acid (n=24), linked, glucose substituted + 24 UDP  (cytosol)
   Genes: g.24182.CDS.93

41. Isopentadecanoyl-lipoteichoic acid synthesis n=24 linked glucose substituted
   Isopentadecanoyllipoteichoic acid (n=24), linked, unsubstituted + 24 UDPglucose ⇌ 24 proton + Isopentadecanoyllipoteichoic acid (n=24), linked, glucose substituted + 24 UDP  (cytosol)
   Genes: g.24182.CDS.93

42. Isohexadecanoyl-lipoteichoic acid synthesis n=24 linked glucose substituted
   Isohexadecanoyllipoteichoic acid (n=24), linked, unsubstituted + 24 UDPglucose ⇌ 24 proton + Isohexadecanoyllipoteichoic acid (n=24), linked, glucose substituted + 24 UDP  (cytosol)
   Genes: g.24182.CDS.93

43. myristoyl-lipoteichoic acid synthesis (n=24), linked, N-acetylglucosamine substituted
   Myristoyllipoteichoic acid (n=24), linked, unsubstituted + 24 UDP-N-acetyl-alpha-D-glucosamine(2-) ⇌ 24 proton + Myristoyllipoteichoic acid (n=24), linked, N-acetyl-D-glucosamine + 24 UDP  (cytosol)
   Genes: g.24182.CDS.881

44. palmitoyl-lipoteichoic acid synthesis (n=24), linked, N-acetylglucosamine substituted
   Palmitoyllipoteichoic acid (n=24), linked, unsubstituted + 24 UDP-N-acetyl-alpha-D-glucosamine(2-) ⇌ 24 proton + Palmitoyllipoteichoic acid (n=24), linked, N-acetyl-D-glucosamine + 24 UDP  (cytosol)
   Genes: g.24182.CDS.881

45. anteisopentadecanoyl-lipoteichoic acid synthesis (n=24), linked, N-acetylglucosamine substituted
   Anteisopentadecanoyllipoteichoic acid (n=24), linked, unsubstituted + 24 UDP-N-acetyl-alpha-D-glucosamine(2-) ⇌ Anteisopentadecanoyllipoteichoic acid (n=24), linked, N-acetyl-D-glucosamine + 24 proton + 24 UDP  (cytosol)
   Genes: g.24182.CDS.881

46. isotetradecanoyl-lipoteichoic acid synthesis (n=24), linked, N-acetylglucosamine substituted
   Isotetradecanoyllipoteichoic acid (n=24), linked, unsubstituted + 24 UDP-N-acetyl-alpha-D-glucosamine(2-) ⇌ 24 proton + Isotetradecanoyllipoteichoic acid (n=24), linked, N-acetyl-D-glucosamine + 24 UDP  (cytosol)
   Genes: g.24182.CDS.881

47. isopentadecanoyl-lipoteichoic acid synthesis (n=24), linked, N-acetylglucosamine substituted
   Isopentadecanoyllipoteichoic acid (n=24), linked, unsubstituted + 24 UDP-N-acetyl-alpha-D-glucosamine(2-) ⇌ 24 proton + Isopentadecanoyllipoteichoic acid (n=24), linked, N-acetyl-D-glucosamine + 24 UDP  (cytosol)
   Genes: g.24182.CDS.881

48. isohexadecanoyl-lipoteichoic acid synthesis (n=24), linked, N-acetylglucosamine substituted
   Isohexadecanoyllipoteichoic acid (n=24), linked, unsubstituted + 24 UDP-N-acetyl-alpha-D-glucosamine(2-) ⇌ 24 proton + Isohexadecanoyllipoteichoic acid (n=24), linked, N-acetyl-D-glucosamine + 24 UDP  (cytosol)
   Genes: g.24182.CDS.881

49. UDP-N-acetylenolpyruvoylglucosamine reductase, EC 1.3.1.98
   proton + Nicotinamide adenine dinucleotide phosphate - reduced + UDP-N-acetyl-3-O-(1-carboxyvinyl)-D-glucosamine → Nicotinamide adenine dinucleotide phosphate + UDP-N-acetylmuramate  (cytosol)
   Genes: g.24182.CDS.664

50. UDP-N-acetylmuramoyl-L-alanine synthetase, EC 6.3.2.8
   L-alanine + ATP + UDP-N-acetylmuramate → ADP + proton + hydrogenphosphate + UDP-N-acetylmuramoyl-L-alanine  (cytosol)
   Genes: g.24182.CDS.108

51. UDP-N-acetylmuramoyl-L-alanyl-D-glutamate synthetase, EC 6.3.2.9
   ATP + D-Glutamate + UDP-N-acetylmuramoyl-L-alanine → ADP + proton + hydrogenphosphate + UDP-N-acetylmuramoyl-L-alanyl-D-glutamate  (cytosol)
   Genes: g.24182.CDS.541

52. UDP-N-acetylmuramoyl-L-alanyl-D-glutamyl-meso-2,6-diaminopimelate synthetase, EC 6.3.2.13
   meso-2,6-Diaminoheptanedioate + ATP + UDP-N-acetylmuramoyl-L-alanyl-D-glutamate → ADP + proton + hydrogenphosphate + UDP-N-acetylmuramoyl-L-alanyl-D-gamma-glutamyl-meso-2,6-diaminopimelate  (cytosol)
   Genes: g.24182.CDS.375

53. UDP-N-acetylmuramoyl-L-alanyl-D-glutamyl-meso-2,6-diaminopimeloyl-D-alanyl-D-alanine synthetase, EC 6.3.2.10
   D-Alanyl-D-alanine + ATP + UDP-N-acetylmuramoyl-L-alanyl-D-gamma-glutamyl-meso-2,6-diaminopimelate → ADP + proton + hydrogenphosphate + UDP-N-acetylmuramoyl-L-alanyl-D-glutamyl-meso-2,6-diaminopimeloyl-D-alanyl-D-alanine  (cytosol)
   Genes: g.24182.CDS.1548

54. Undecaprenyl diphosphate synthase, EC 2.5.1, 2.5.1.31, 2.5.1.
   Farnesyl diphosphate + 8 Isopentenyl diphosphate → 8 Diphosphate + Undecaprenyl diphosphate  (cytosol)
   Genes: g.24182.CDS.621